# Cardiolipin Biosynthesis CL(20:3(11Z,14Z,17Z)/18:4(6Z,9Z,12Z,15Z)/18:2(9Z,12Z)/20:4(5Z,8Z,11Z,14Z)) (SMP0707120)

Organism: Rattus norvegicus
Category: Metabolite Pathway / Metabolic

## Summary
Cardiolipin (CL) is an important component of the inner mitochondrial membrane where it constitutes about 20% of the total lipid composition. It is essential for the optimal function of numerous enzymes that are involved in mitochondrial energy metabolism (Wikipedia). Cardiolipin biosynthesis occurs mainly in the mitochondria, but there also exists an alternative synthesis route for CDP-diacylglycerol that takes place in the endoplasmic reticulum. This second route may supplement this pathway. All membrane-localized enzymes are coloured dark green in the image. First, dihydroxyacetone phosphate (or glycerone phosphate) from glycolysis is used by the cytosolic enzyme glycerol-3-phosphate dehydrogenase [NAD(+)] to synthesize sn-glycerol 3-phosphate. Second, the mitochondrial outer membrane enzyme glycerol-3-phosphate acyltransferase esterifies an acyl-group to the sn-1 position of sn-glycerol 3-phosphate to form 1-acyl-sn-glycerol 3-phosphate (lysophosphatidic acid or LPA). Third, the enzyme 1-acyl-sn-glycerol-3-phosphate acyltransferase converts LPA into phosphatidic acid (PA or 1,2-diacyl-sn-glycerol 3-phosphate) by esterifying an acyl-group to the sn-2 position of the glycerol backbone. PA is then transferred to the inner mitochondrial membrane to continue cardiolipin synthesis. Fourth, magnesium-dependent phosphatidate cytidylyltransferase catalyzes the conversion of PA into CDP-diacylglycerol. Fifth, CDP-diacylglycerol--glycerol-3-phosphate 3-phosphatidyltransferase synthesizes phosphatidylglycerophosphate (PGP). Sixth, phosphatidylglycerophosphatase and protein-tyrosine phosphatase dephosphorylates PGP to form phosphatidylglycerol (PG). Last, cardiolipin synthase catalyzes the synthesis of cardiolipin by transferring a phosphatidyl group from a second CDP-diacylglycerol to PG. It requires a divalent metal cation cofactor.

## References
PMID 15057822, PMID 22673903, PMID 15489334, PMID 15632090